A KEGG organism pathway
Organism: Brucella canis RM6/66 (Prokaryotes > Bacteria > Alphaproteobacteria > Brucella)
The steps and any description are KEGG's general ones. This genome's genes are matched to them by orthology.

## Interactions and regulation (reference wiring, genes placed by orthology)
  bepD/bepF/DK60_1143 [acrA] binds bepE/bepG/DK60_1142 [acrB].
  The complex of bepD/bepF/DK60_1143 [acrA] + bepE/bepG/DK60_1142 [acrB] binds bepC.
  lpxA activates KDO2-lipid A.

## Genes
  DK60_1928: hypothetical protein [K03760; EC 2.7.8.43]
  amiB (DK60_970): N-acetylmuramoyl-l-alanine amidase [K01448; EC 3.5.1.28]
  DK60_688: peptidase Do family protein [K04771; EC 3.4.21.107]
  DK60_1426: peptidase Do family protein [K04771; EC 3.4.21.107]
  bepD (DK60_390): efflux pump periplasmic linker BepD [K03585]
  DK60_1143: efflux transporter, RND family, MFP subunit [K03585]
  bepF (DK60_2064): efflux pump periplasmic linker BepF [K03585]
  bepE (DK60_391): efflux pump membrane transporter BepE [K18138]
  DK60_1142: acrB/AcrD/AcrF family protein [K18138]
  bepG (DK60_2063): efflux pump membrane transporter BepG [K18138]
  bepC (DK60_998): outer membrane efflux protein BepC [K12340]
  lpxA (DK60_1201): acyl-[acyl-carrier-protein]-UDP-N-acetylglucosamine O-acyltransferase [K00677; EC 2.3.1.129]
  DK60_2296: hypothetical protein [K14205; EC 2.3.2.3]

This pathway is Cationic antimicrobial peptide (CAMP) resistance - Brucella canis RM6/66.
KEGG pathway bcar01503
Class: Human Diseases > Drug resistance: antimicrobial
